arachidonate biosynthesis IV (8-detaturase, lower eukaryotes) in Ectocarpus
Subsystem of phaeogem Ectocarpus sp3 FEMALE, a genome-scale metabolic model of Ectocarpus. It holds 6 reactions and 21 genes.

1. RXN-16094
   malonyl-CoA + linoleoyl-CoA + H+ -> (11Z,14Z)-3-oxoicosadienoyl-CoA + CO2 + CoA  (cytosol)
   Genes: (Ecto_sp3_F_contig9478_17588_1) or (Ecto_sp3_F_contig12819_2211_1) or (Ecto_sp3_F_contig7964_16138_1) or (Ecto_sp3_F_contig2404_7258_1) or (Ecto_sp3_F_contig20481_6106_1) or (Ecto_sp3_F_contig3982_10742_1) or (Ecto_sp3_F_contig7249_15373_1) or (Ecto_sp3_F_contig56404_13458_1) or (Ecto_sp3_F_contig7582_15737_1) or (Ecto_sp3_F_contig2404_7258_1 and Ecto_sp3_F_contig56404_13458_1) or (Ecto_sp3_F_contig12819_2212_1)

2. RXN-16095
   (11Z,14Z)-3-oxoicosadienoyl-CoA + NADPH + H+ -> (3R,11Z,14Z)-3-hydroxyicosadienoyl-CoA + NADP+  (cytosol)
   Genes: (Ecto_sp3_F_contig2598_7807_1) or (Ecto_sp3_F_contig11215_1069_1 and Ecto_sp3_F_contig5675_13507_1) or (Ecto_sp3_F_contig3984_10747_1) or (Ecto_sp3_F_contig11215_1069_1) or (Ecto_sp3_F_contig5675_13507_1)

3. RXN-16096
   (3R,11Z,14Z)-3-hydroxyicosadienoyl-CoA -> (2E,11Z,14Z)-icosatrienoyl-CoA + H2O  (cytosol)
   Genes: Ecto_sp3_F_contig3564_10003_1

4. RXN-16097
   (2E,11Z,14Z)-icosatrienoyl-CoA + NADPH + H+ -> (11Z,14Z)-icosadienoyl-CoA + NADP+  (cytosol)
   Genes: (Ecto_sp3_F_contig1723_4723_1 and Ecto_sp3_F_contig8031_16209_1 and Ecto_sp3_F_contig44647_11575_1) or (Ecto_sp3_F_contig21124_6336_1)

5. RXN-16099
   a [glycerolipid]-(11Z,14Z)-icosadienoate + dioxygen + 2 a ferrocytochrome b5 + 2 H+ -> a [glycerolipid]-di-homo-γ-linolenate + 2 H2O + 2 a ferricytochrome b5  (cytosol)
   Genes: Ecto_sp3_F_contig1739_4787_1

6. di-homo-γ-linolenate Δ5 desaturase (RXN-8346)
   a [glycerolipid]-di-homo-γ-linolenate + 2 a ferrocytochrome b5 + dioxygen + 2 H+ -> a [glycerolipid]-arachidonate + 2 a ferricytochrome b5 + 2 H2O  (cytosol)
   Genes: Ecto_sp3_F_contig18190_5170_1